Path2Models BMID000000142020: Starch and sucrose metabolism
Organism: Taylorella equigenitalis (strain MCE9)
5 reactions and 6 genes.
The model assigns no subsystems; reactions are grouped by the KEGG pathway of their KEGG reaction, so a group may be only a fragment of its pathway. Arrows are two-way because the pipeline did not curate directions.

reaction | equation | compartment | EC | gene rule | PMID
MNXR35757_i: alpha-D-Glucose 6-phosphate ketol-isomerase | beta-D-fructofuranose 6-phosphate(2-) ⇌ alpha-D-glucose 6-phosphate(2-) | intracellular | 5.3.1.9 | TEQUI_0262 or MetaCyc_GHXS_262_MONOMER | -
MNXR34277_i: alpha-D-Glucose 1-phosphate 1,6-phosphomutase | alpha-D-glucose 6-phosphate(2-) ⇌ alpha-D-glucose 1-phosphate(2-) | intracellular | 5.4.2.10, 5.4.2.2, 5.4.2.5, 5.4.2.6, 5.4.2.8 | TEQUI_0943 | -
MNXR37123_i: UTP:alpha-D-glucose-1-phosphate uridylyltransferase | H(+) + diphosphate(3-) + UDP-D-glucose(2-) ⇌ H(+) + UTP (3-) + alpha-D-glucose 1-phosphate(2-) | intracellular | 2.7.7.9 | TEQUI_0261 or MetaCyc_GHXS_261_MONOMER | -
MNXR6562_i: beta-D-Glucose 1-phosphate 1,6-phosphomutase | beta-D-glucose 1-phosphate(2-) ⇌ beta-D-glucose 6-phosphate(2-) | intracellular | 5.4.2.6 | - | -
MNXR24865_i: UDP-glucose:NAD+ 6-oxidoreductase | H2O + UDP-D-glucose(2-) + 2 NAD(+) ⇌ 3 H(+) + 2 NADH(2-) + UDP-alpha-D-glucuronate(3-) | intracellular | 1.1.1.22 | MetaCyc_GHXS_942_MONOMER | -

Genes: TEQUI_0262, MetaCyc_GHXS_262_MONOMER, TEQUI_0943, TEQUI_0261, MetaCyc_GHXS_261_MONOMER, MetaCyc_GHXS_942_MONOMER